AGORA2 Staphylococcus aureus M1078: Folate metabolism
Organism: Staphylococcus aureus M1078
24 reactions and 18 genes.

1. 4-amino-4-deoxychorismate synthase, EC 2.6.1.85
   chorismate + L-glutamine -> 4-amino-4-deoxychorismate + L-glutamate  (cytosol)
   Genes: 1303783.3.194_21.peg or 1303783.3.195_22.peg

2. 4-aminobenzoate synthase, EC 4.1.3.38
   4-amino-4-deoxychorismate -> 4-Aminobenzoate + H+ + Pyruvate  (cytosol)
   Genes: 1303783.3.195_22.peg or 1303783.3.196.peg

3. dihydropteroate synthase, EC 2.5.1.15
   2-Amino-4-hydroxy-6-hydroxymethyl-7,8-dihydropteridine + 4-Aminobenzoate -> Dihydropteroate + H2O  (cytosol)
   Genes: I892_RS17200

4. dihydrofolate synthase, EC 6.3.2.12
   ATP + Dihydropteroate + L-glutamate -> ADP + 7,8-Dihydrofolate + H+ + phosphate  (cytosol)
   Genes: 1303783.3.1071_11_19.peg

5. dihydrofolate reductase, EC 1.5.1.3
   7,8-Dihydrofolate + NADP+ <-> Folate + NADPH  (cytosol)
   Genes: I892_RS08175

6. Dihydrofolate Reductase, EC 1.5.1.3
   7,8-Dihydrofolate + H+ + NADPH <-> NADP+ + 5,6,7,8-Tetrahydrofolate  (cytosol)
   Genes: 1303783.3.834_12.peg

7. TetrahydrofolateL-glutamate gamma-ligase (ADP-forming), EC 6.3.2.17
   ATP + L-glutamate + 5,6,7,8-Tetrahydrofolate -> ADP + H+ + phosphate + Tetrahydrofolyl-[Glu](2)  (cytosol)
   Genes: 1303783.3.1071_11_19.peg

8. Formate-Tetrahydrofolate Ligase, EC 6.3.2.17
   ATP + Formate + 5,6,7,8-Tetrahydrofolate -> 10-Formyltetrahydrofolate + ADP + phosphate  (cytosol)
   Genes: I892_RS09645

9. Folylpolyglutamate Synthetase (10Fthf), EC 6.3.2.17
   10-Formyltetrahydrofolate + ATP + 4 L-glutamate -> 10-formyltetrahydrofolate-[Glu](5) + ADP + 3 H2O + H+ + phosphate  (cytosol)
   Genes: I892_RS09310 and I892_RS09310

10. Methenyltetrahydrofolate Cyclohydrolase, EC 3.5.4.9
   H2O + 5,10-Methenyltetrahydrofolate <-> 10-Formyltetrahydrofolate + H+  (cytosol)
   Genes: I892_RS09645 or (I892_RS06250 and I892_RS06250)

11. dihydropteroate synthase, EC 2.5.1.15
   2-Amino-4-hydroxy-6-hydroxymethyl-7,8-dihydropteridine diphosphate + 4-Aminobenzoate -> Dihydropteroate + Diphosphate  (cytosol)
   Genes: 1303783.3.2633.peg

12. alkaline phosphatase (Dihydroneopterin), EC 3.1.3.1
   7,8-dihydroneopterin 3-triphosphate(4-) + 3 H2O -> Dihydroneopterin + 2 H+ + 3 phosphate  (cytosol)
   Genes: I892_RS14430

13. dihydroneopterin aldolase, EC 4.1.2.25
   Dihydroneopterin -> 2-Amino-4-hydroxy-6-hydroxymethyl-7,8-dihydropteridine + glycolaldehyde  (cytosol)
   Genes: 1303783.3.2634_7.peg

14. 2-amino-4-hydroxy-6-hydroxymethyldihydropteridine diphosphokinase, EC 2.7.6.3
   2-Amino-4-hydroxy-6-hydroxymethyl-7,8-dihydropteridine + ATP -> 2-Amino-4-hydroxy-6-hydroxymethyl-7,8-dihydropteridine diphosphate + AMP + H+  (cytosol)
   Genes: 1303783.3.2635.peg

15. Meso-diaminopimelate D-dehydrogenase, EC 1.4.1.16
   meso-2,6-Diaminoheptanedioate + H2O + NADP+ <-> H+ + L-2-Amino-6-oxopimelate + NADPH + Ammonium  (cytosol)
   Genes: 1303783.3.809.peg

16. Dihydroneopterin triphosphate pyrophosphatase, EC 3.6.1.-
   7,8-dihydroneopterin 3-triphosphate(4-) + H2O -> Dihydroneopterin monophosphate + H+ + Diphosphate  (cytosol)

17. Dihydroneopterin monophosphate dephosphorylase, EC 3.6.1.-
   Dihydroneopterin monophosphate + H2O -> Dihydroneopterin + phosphate  (cytosol)

18. 5-Formethyltetrahydrofolate Cyclo-Ligase, EC 6.3.3.2
   5-formyltetrahydrofolate(2-) + ATP -> ADP + 5,10-Methenyltetrahydrofolate + phosphate  (cytosol)
   Genes: I892_RS08760

19. Methylenetetrahydrofolate Dehydrogenase (NADP), EC 1.5.1.5
   5,10-Methylenetetrahydrofolate + NADP+ <-> 5,10-Methenyltetrahydrofolate + NADPH  (cytosol)
   Genes: I892_RS06250 and I892_RS06250

20. methylenetetrahydrofolate reductase NADPH2, EC 1.5.1.20
   5-Methyltetrahydrofolate + NADP+ <-> 2 H+ + 5,10-Methylenetetrahydrofolate + NADPH  (cytosol)
   Genes: I892_RS16550

21. GTP 7, 8-8, 9-Dihydrolase, EC 3.5.4.16
   GTP + H2O -> Formamidopyrimidine nucleoside triphosphate  (cytosol)
   Genes: I892_RS04285

22. Formamidopyrimidine Nucleoside Triphosphate 7, 8-8, 9-Dihydrolase, EC 3.5.4.16
   Formamidopyrimidine nucleoside triphosphate + H2O -> 2,5-Diaminopyrimidine nucleoside triphosphate + Formate + H+  (cytosol)
   Genes: I892_RS04285

23. GTP 7, 8-8, 9-Dihydrolase, EC 3.5.4.16
   2,5-Diaminopyrimidine nucleoside triphosphate -> 2,5-Diamino-6-(5-triphosphoryl-3,4-trihydroxy-2-oxopentyl)- amino-4-oxopyrimidine  (cytosol)
   Genes: I892_RS04285

24. 2-Amino-4-Hydroxy-6- (Erythro-1, 2, 3-Trihydroxypropyl) Dihydropteridine Triphosphate 7, 8-8, 9-Dihydrolase, EC 3.5.4.16
   7,8-dihydroneopterin 3-triphosphate(4-) + H2O -> 2,5-Diamino-6-(5-triphosphoryl-3,4-trihydroxy-2-oxopentyl)- amino-4-oxopyrimidine  (cytosol)
   Genes: I892_RS04285

Genes: 1303783.3.195_22.peg, 1303783.3.196.peg, 1303783.3.194_21.peg, I892_RS14430, 1303783.3.809.peg, I892_RS08175, 1303783.3.834_12.peg, 1303783.3.1071_11_19.peg, 1303783.3.2634_7.peg, I892_RS17200, 1303783.3.2633.peg, I892_RS09310, I892_RS08760, I892_RS09645, 1303783.3.2635.peg, I892_RS16550, I892_RS06250, I892_RS04285